One subsystem of 1496.2021.PATRIC.KEGGprot.bhi (csbl/cdifficile_diet_interactions), a genome-scale metabolic model of an organism or community that the file does not name: 22 reactions and 15 genes.
The model file names no subsystems; reactions are grouped by the subsystem or pathway that their identifiers have in BiGG, VMH, KEGG or MetaCyc, so a group may be only a fragment of its pathway.
Gene identifiers with a prefix, such as bhy:BHWA1_00910, appear to be sequence matches in KEGG and can belong to other species.

- D-3-Hydroxydodecanoyl-[acp] + NADP ⇌ 3-oxododecanoyl-acp + NADPH in the cytosol. 3-Oxo-Dodecanoyl-[Acyl-Carrier Protein] Reductase (EC 1.1.1.100, 2.3.1.85, 2.3.1.86), encoded by bhy:BHWA1_00910 or cdf:CD630_25770 or cdf:CD630_11820 or dwd:DSCW_59070.
- Decanoyl-ACP + Malonyl-acyl-carrierprotein- ⇌ CO2 + 3-oxododecanoyl-acp + ACP in the cytosol. 3-oxo-dodecanoyl-[acyl-carrier protein] synthase (EC 2.3.1.179, 2.3.1.180, 2.3.1.41), encoded by cdf:CD630_11840.
- Butyryl-ACP + Malonyl-acyl-carrierprotein- ⇌ CO2 + 3-Oxohexanoyl-[acp] + ACP in the cytosol. 3-oxo-hexanoyl-[acyl-carrier protein] synthase (EC 2.3.1.179, 2.3.1.180, 2.3.1.41), encoded by cdf:CD630_11840.
- D-3-Hydroxyhexanoyl-[acp] + NADP ⇌ 3-Oxohexanoyl-[acp] + NADPH in the cytosol. 3-Hydroxyhexanoyl-[Acyl-Carrier Protein] Reductase (EC 1.1.1.100, 2.3.1.85, 2.3.1.86), encoded by bhy:BHWA1_00910 or cdf:CD630_25770 or cdf:CD630_11820 or dwd:DSCW_59070.
- Octanoyl-ACP + Malonyl-acyl-carrierprotein- ⇌ 3-oxodecanoyl-acp + CO2 + ACP in the cytosol. 3-oxo-decanoyl-[acyl-carrier protein] synthase (EC 2.3.1.179, 2.3.1.180, 2.3.1.41), encoded by cdf:CD630_11840.
- Dodecanoyl-ACP + Malonyl-acyl-carrierprotein- ⇌ CO2 + 3-oxotetradecanoyl-acp + ACP in the cytosol. Beta-Ketoacyl-Acp Synthetase (EC 2.3.1.179, 2.3.1.180, 2.3.1.41), encoded by cdf:CD630_11840.
- HMA + NADP ⇌ 3-oxotetradecanoyl-acp + NADPH in the cytosol. 3-Oxo-Meristoyl-[Acyl-Carrier Protein] Reductase (EC 1.1.1.100, 2.3.1.85, 2.3.1.86), encoded by bhy:BHWA1_00910 or cdf:CD630_25770 or cdf:CD630_11820 or dwd:DSCW_59070.
- H+ + Hexanoyl-ACP + Malonyl-acyl-carrierprotein- ⇌ 3-oxooctanoyl-acp + CO2 + ACP in the cytosol. 3-oxo-octanoyl-[acyl-carrier protein] synthase (EC 2.3.1.179, 2.3.1.180, 2.3.1.41), encoded by cdf:CD630_11840.
- Acetyl-ACP + Malonyl-acyl-carrierprotein- ⇌ Acetoacetyl-ACP + CO2 + ACP in the cytosol. Acetoacetyl-[Acyl-Carrier Protein] Synthase (EC 2.3.1.179, 2.3.1.180, 2.3.1.41), encoded by cdf:CD630_11840.
- hexadecanoyl-acp + H+ + Malonyl-acyl-carrierprotein- ⇌ 3-Oxostearoyl-[acp] + CO2 + ACP in the cytosol. 3-Oxoacyl-[Acyl-Carrier-Protein] Synthase Homolog (EC 2.3.1.-, 2.3.1.179, 2.3.1.41), encoded by cdf:CD630_11840.
- (R)-3-Hydroxyoctanoyl-[acyl-carrier protein] ⇌ (2E)-Octenoyl-[acp] + H2O in the cytosol. Fatty-Acid Synthase (EC 2.3.1.85, 2.3.1.86, 4.2.1.58), encoded by cdf:CD630_01280.
- NAD + Octanoyl-ACP ⇌ NADH + H+ + (2E)-Octenoyl-[acp] in the cytosol. Trans Oct-2-Enoyl-[Acp] Reductase (EC 1.3.1.9, 2.3.1.86), encoded by cdf:CD630_11800.
- D-3-Hydroxyhexanoyl-[acp] ⇌ (2E)-Hexenoyl-[acp] + H2O in the cytosol. Fatty-Acid Synthase (EC 2.3.1.85, 2.3.1.86, 4.2.1.58), encoded by cdf:CD630_01280.
- Hexanoyl-ACP + NAD ⇌ NADH + H+ + (2E)-Hexenoyl-[acp] in the cytosol. Trans Hex-2-Enoyl-[Acp]-Reductase (EC 1.3.1.9, 2.3.1.86), encoded by cdf:CD630_11800.
- (R)-3-Hydroxydecanoyl-[acyl-carrier protein] ⇌ (2E)-Decenoyl-[acp] + H2O + H+ in the cytosol. Fatty-Acid Synthase (EC 2.3.1.85, 2.3.1.86, 4.2.1.58), encoded by cdf:CD630_01280.
- (R)-3-Hydroxybutanoyl-[acyl-carrier protein] ⇌ But-2-enoyl-[acyl-carrier protein] + H2O in the cytosol. Crotonoyl-[Acyl-Carrier-Protein] Hydratase (EC 4.2.1.58), encoded by cdf:CD630_01280.
- D-3-Hydroxydodecanoyl-[acp] ⇌ (2E)-Dodecenoyl-[acp] + H2O in the cytosol. Fatty-Acid Synthase (EC 2.3.1.85, 2.3.1.86, 4.2.1.58), encoded by cdf:CD630_01280.
- Dodecanoyl-ACP + NAD ⇌ NADH + 2 H+ + (2E)-Dodecenoyl-[acp] in the cytosol. Trans Dodec-2-Enoyl-[Acp] Reductase (EC 1.3.1.9, 2.3.1.86), encoded by cdf:CD630_11800.
- HMA ⇌ (2E)-Tetradecenoyl-[acp] + H2O in the cytosol. Fatty-Acid Synthase (EC 2.3.1.85, 2.3.1.86, 4.2.1.59), encoded by cdf:CD630_01280.
- R-3-hydroxypalmitoyl-acyl-carrierprotein- + 2 H+ ⇌ (2E)-Hexadecenoyl-[acp] + H2O in the cytosol. Fatty-Acid Synthase (EC 2.3.1.85, 2.3.1.86, 4.2.1.61), encoded by cdf:CD630_01280.
- H2CO3 + ATP + Acetyl-CoA → Malonyl-CoA + ADP + Phosphate + H+ in the cytosol. ACCOACr (EC 6.4.1.2), encoded by cdf:CD630_19360 or cdf:CD630_19370 or cdf:CD630_19390 or cdf:CD630_19380.
- ATP + CoA + Palmitate → PPi + AMP + H+ + Palmitoyl-CoA in the cytosol. Acyl-Coenzyme A Ligase (EC 6.2.1.3), encoded by cdy:F3K33_18190 or bgm:CAL15_20670 or ipo:Ilyop_2170 or csr:Cspa_c50310.

Subsystem: Fatty acid biosynthesis